Pathway: Riboflavin metabolism - Salmonella enterica subsp. enterica serovar Typhi CT18
KEGG pathway sty00740
Organism: Salmonella enterica subsp. enterica serovar Typhi CT18 (Prokaryotes > Bacteria > Enterobacteria > Salmonella)
Genes are placed on KEGG's reference pathway by orthology. The organism may not use every step.
Class: Metabolism > Metabolism of cofactors and vitamins

## Riboflavin biosynthesis, plants and bacteria, GTP => riboflavin/FMN/FAD (module M00125, complete in this genome)
1) GTP => 2,5-Diamino-6-(5-phospho-D-ribosylamino)pyrimidin-4(3H)-one. GTP + 4 H2O <=> Formate + 2,5-Diamino-6-(5-phospho-D-ribosylamino)pyrimidin-4(3H)-one + 2 Orthophosphate (R00425, EC 3.5.4.25). Catalysed by GTP cyclohydrolase II: ribA (STY1340).
2) 2,5-Diamino-6-(5-phospho-D-ribosylamino)pyrimidin-4(3H)-one => 5-Amino-6-(5'-phosphoribosylamino)uracil. 2,5-Diamino-6-(5-phospho-D-ribosylamino)pyrimidin-4(3H)-one + H2O <=> 5-Amino-6-(5'-phosphoribosylamino)uracil + Ammonia (R03459, EC 3.5.4.26). Catalysed by diaminohydroxyphosphoribosylaminopyrimidine deaminase / 5-amino-6-(5-phosphoribosylamino)uracil reductase: ribD (STY0455).
3) 5-Amino-6-(5'-phosphoribosylamino)uracil => 5-Amino-6-(5'-phospho-D-ribitylamino)uracil. 5-Amino-6-(5'-phospho-D-ribitylamino)uracil + NADP+ <=> 5-Amino-6-(5'-phosphoribosylamino)uracil + NADPH + H+ (R03458, EC 1.1.1.193). Catalysed by diaminohydroxyphosphoribosylaminopyrimidine deaminase / 5-amino-6-(5-phosphoribosylamino)uracil reductase: ribD.
4) 5-Amino-6-(5'-phospho-D-ribitylamino)uracil => 5-Amino-6-(1-D-ribitylamino)uracil. 5-Amino-6-(5'-phospho-D-ribitylamino)uracil + H2O <=> 5-Amino-6-(1-D-ribitylamino)uracil + Orthophosphate (R07280, EC 3.1.3.104). Catalysed by FMN hydrolase / 5-amino-6-(5-phospho-D-ribitylamino)uracil phosphatase: STY0900; FMN hydrolase / 5-amino-6-(5-phospho-D-ribitylamino)uracil phosphatase: yigB (STY3609).
5) New starting compound: D-Ribulose 5-phosphate => L-3,4-Dihydroxybutan-2-one 4-phosphate. D-Ribulose 5-phosphate <=> L-3,4-Dihydroxybutan-2-one 4-phosphate + Formate (R07281, EC 4.1.99.12). Catalysed by 3,4-dihydroxy 2-butanone 4-phosphate synthase: ribB (STY3373).
6) 5-Amino-6-(1-D-ribitylamino)uracil + L-3,4-Dihydroxybutan-2-one 4-phosphate => 6,7-Dimethyl-8-(D-ribityl)lumazine. 5-Amino-6-(1-D-ribitylamino)uracil + L-3,4-Dihydroxybutan-2-one 4-phosphate <=> 6,7-Dimethyl-8-(D-ribityl)lumazine + 2 H2O + Orthophosphate (R04457, EC 2.5.1.78). Catalysed by 6,7-dimethyl-8-ribityllumazine synthase: ribH (STY0456).
7) 6,7-Dimethyl-8-(D-ribityl)lumazine => Riboflavin. 2 6,7-Dimethyl-8-(D-ribityl)lumazine <=> Riboflavin + 5-Amino-6-(1-D-ribitylamino)uracil (R00066, EC 2.5.1.9). Catalysed by riboflavin synthase: ribE (STY1696).
8) Riboflavin => FMN. ATP + Riboflavin <=> ADP + FMN (R00549, EC 2.7.1.26). Catalysed by riboflavin kinase / FMN adenylyltransferase: ribF (STY0054).
9) FMN => FAD. ATP + FMN <=> Diphosphate + FAD (R00161, EC 2.7.7.2). Catalysed by riboflavin kinase / FMN adenylyltransferase: ribF.

## Further reactions
- FMN => Riboflavin. FMN + H2O <=> Riboflavin + Orthophosphate (R00548, EC 3.1.3.102, 3.1.3.2). Catalysed by acid phosphatase (class B): aphA (STY4445); acid phosphatase (class A): phoN (STY4519); FMN hydrolase / 5-amino-6-(5-phospho-D-ribitylamino)uracil phosphatase: STY0900; FMN hydrolase / 5-amino-6-(5-phospho-D-ribitylamino)uracil phosphatase: yigB.
- Riboflavin => Reduced riboflavin. Reduced riboflavin + NADP+ <=> Riboflavin + NADPH + H+ (R05707, EC 1.5.1.41). Catalysed by NAD(P)H-flavin reductase: ubiB (STY3580).
- FMN => Reduced FMN. Reduced FMN + NAD+ <=> FMN + NADH + H+ (R05705, EC 1.5.1.36, 1.5.1.41). Catalysed by flavin reductase (NADH): hpaC (STY1130); NAD(P)H-flavin reductase: ubiB.
- Dimethylallyl phosphate + Reduced FMN => Prenylated FMNH2. Dimethylallyl phosphate + Reduced FMN <=> Prenylated FMNH2 + Orthophosphate (R11225, EC 2.5.1.129). Catalysed by flavin prenyltransferase: ubiX (STY2586), STY3046.
- Riboflavin => Reduced riboflavin. Reduced riboflavin + NAD+ <=> Riboflavin + NADH + H+ (R09750, EC 1.5.1.36, 1.5.1.41). Catalysed by flavin reductase (NADH): hpaC; NAD(P)H-flavin reductase: ubiB.
- FAD => FADH2. FADH2 + NAD+ <=> FAD + NADH + H+ (R09748, EC 1.5.1.36). Catalysed by flavin reductase (NADH): hpaC.
- Dimethylallyl diphosphate => Dimethylallyl phosphate. Dimethylallyl diphosphate + H2O <=> Dimethylallyl phosphate + Orthophosphate (R12896, EC 3.6.1.-). Catalysed by ADP-ribose diphosphatase: STY3363; phosphatase NudJ: STY1275.
- Prenol => Dimethylallyl phosphate. Prenol + ATP <=> Dimethylallyl phosphate + ADP (R12897, EC 2.7.1.-). Catalysed by hydroxyethylthiazole kinase: STY2376.

## Compounds on the reference map, across all species
FAD; GTP; FMN; D-Ribulose 5-phosphate; Dimethylallyl diphosphate; Riboflavin; Ribitol; Reduced riboflavin; 5-Amino-6-(5'-phosphoribosylamino)uracil; 2,5-Diamino-6-(5-phospho-D-ribosylamino)pyrimidin-4(3H)-one; FADH2; Prenol; Lumichrome; Reduced FMN; Dimethylbenzimidazole; 6,7-Dimethyl-8-(D-ribityl)lumazine; 5-Amino-6-(5'-phospho-D-ribitylamino)uracil; 5-Amino-6-(1-D-ribitylamino)uracil; 7-Hydroxy-6-methyl-8-ribityllumazine; L-3,4-Dihydroxybutan-2-one 4-phosphate; 2-Amino-5-formylamino-6-(5-phospho-D-ribosylamino)pyrimidin-4(3H)-one; 2,5-Diamino-6-(5-phospho-D-ribitylamino)pyrimidin-4(3H)-one; Dimethylallyl phosphate; Prenylated FMNH2

## Modules complete in this genome
- Riboflavin biosynthesis, plants and bacteria, GTP => riboflavin/FMN/FAD (M00125)

## Related pathways
- Pentose phosphate pathway; Pentose and glucuronate interconversions; Purine metabolism; Porphyrin metabolism; Terpenoid backbone biosynthesis
